One subsystem of Escherichia coli str. K-12 substr. MG1655 (BT287/gem_fork), a genome-scale metabolic model of Escherichia coli: 276 reactions and 9 genes (part 2 of 2).

reaction | equation | compartment | EC | gene rule | PMID
D-glucuronate 1-phosphate transport via diffusion (extracellular to periplasm) | D-Glucuronate 1-phosphate [extracellular space] <-> D-Glucuronate 1-phosphate [periplasm] | several | - | ompN or phoE or ompF or ompC | -
UDP-D-glucuronate transport via diffusion (extracellular to periplasm) | UDP-D-glucuronate [extracellular space] <-> UDP-D-glucuronate [periplasm] | several | - | ompN or phoE or ompF or ompC | -
Isethionate transport via diffusion (extracellular to periplasm) | Isethionic acid [extracellular space] <-> Isethionic acid [periplasm] | several | - | ompN or phoE or ompF or ompC | -
UDPglucose transport via diffusion (extracellular to periplasm) | UDPglucose [extracellular space] <-> UDPglucose [periplasm] | several | - | ompN or phoE or ompF or ompC | -
UDPgalactose transport via diffusion (extracellular to periplasm) | UDPgalactose [extracellular space] <-> UDPgalactose [periplasm] | several | - | ompC or ompF or ompN or phoE | -
N-acetyl-D-glucosamine 1-phosphate transport via diffusion (extracellular to periplasm) | N-Acetyl-D-glucosamine 1-phosphate [extracellular space] <-> N-Acetyl-D-glucosamine 1-phosphate [periplasm] | several | - | ompN or phoE or ompF or ompC | -
UDP-N-acetyl-D-glucosamine transport via diffusion (extracellular to periplasm) | UDP-N-acetyl-D-glucosamine [extracellular space] <-> UDP-N-acetyl-D-glucosamine [periplasm] | several | - | ompN or phoE or ompF or ompC | -
UDP-N-acetyl-D-galactosamine transport via diffusion (extracellular to periplasm) | UDP-N-acetyl-D-galactosamine [extracellular space] <-> UDP-N-acetyl-D-galactosamine [periplasm] | several | - | ompN or phoE or ompF or ompC | -
Methanesulfonate transport via diffusion (extracellular to periplasm) | Methanesulfonate [extracellular space] <-> Methanesulfonate [periplasm] | several | - | ompN or phoE or ompF or ompC | -
Glycerol-2-phosphate transport via diffusion (extracellular to periplasm) | Glycerol 2-phosphate [extracellular space] <-> Glycerol 2-phosphate [periplasm] | several | - | ompN or phoE or ompF or ompC | -
Phospho-L-serine transport via diffusion (extracellular to periplasm) | O-Phospho-L-serine [extracellular space] <-> O-Phospho-L-serine [periplasm] | several | - | ompN or phoE or ompF or ompC | -
Ribose 5-phosphate transport via diffusion (extracellular to periplasm) | Alpha-D-Ribose 5-phosphate [extracellular space] <-> Alpha-D-Ribose 5-phosphate [periplasm] | several | - | ompN or phoE or ompF or ompC | -
Phospho-L-threonine transport via diffusion (extracellular to periplasm) | L-Threonine O-3-phosphate [extracellular space] <-> L-Threonine O-3-phosphate [periplasm] | several | - | ompN or phoE or ompF or ompC | -
Phopho-L-tyrosine transport via diffusion (extracellular to periplasm) | Phosphotyrosine [extracellular space] <-> Phosphotyrosine [periplasm] | several | - | ompN or phoE or ompF or ompC | -
Citrate transport via diffusion (extracellular to periplasm) | Citrate [extracellular space] <-> Citrate [periplasm] | several | - | ompN or phoE or ompF or ompC | -
N-Acetyl-D-glucosamine transport via diffusion (extracellular to periplasm) | N-Acetyl-D-glucosamine [extracellular space] <-> N-Acetyl-D-glucosamine [periplasm] | several | - | ompN or phoE or ompF or ompC | -
Glucose 6-phosphate transport via diffusion (extracellular to periplasm) | D-Glucose 6-phosphate [extracellular space] <-> D-Glucose 6-phosphate [periplasm] | several | - | ompN or phoE or ompF or ompC | -
Molybdate transport via diffusion (extracellular to periplasm) | Molybdate [extracellular space] <-> Molybdate [periplasm] | several | - | ompN or phoE or ompF or ompC | -
Nickel transport via diffusion (extracellular to periplasm) | Nickel [extracellular space] <-> Nickel [periplasm] | several | - | ompN or phoE or ompF or ompC | -
Hydrogen peroxide transport via diffusion (external) | Hydrogen peroxide [extracellular space] <-> Hydrogen peroxide [periplasm] | several | - | ompN or phoE or ompF or ompC | -
Adenine transport via diffusion (extracellular to periplasm) | Adenine [extracellular space] <-> Adenine [periplasm] | several | - | ompN or phoE or ompF or ompC | -
Agmatine transport via diffusion (extracellular to periplasm) | Agmatine [extracellular space] <-> Agmatine [periplasm] | several | - | ompN or phoE or ompF or ompC | -
L-alanine transport via diffusion (extracellular to periplasm) | L-Alanine [extracellular space] <-> L-Alanine [periplasm] | several | - | ompC or phoE or ompN or ompF | -
Beta-alanine transport via diffusion (extracellular to periplasm) | Beta-Alanine [extracellular space] <-> Beta-Alanine [periplasm] | several | - | ompN or phoE or ompF or ompC | -
D-Alanine transport via diffusion (extracellular to periplasm) | D-Alanine [extracellular space] <-> D-Alanine [periplasm] | several | - | ompN or phoE or ompF or ompC | -
AMP transport via diffusion (extracellular to periplasm) | AMP [extracellular space] <-> AMP [periplasm] | several | - | ompF or ompC or phoE or ompN | -
L-arabinose transport via diffusion (extracellular to periplasm) | L-Arabinose [extracellular space] <-> L-Arabinose [periplasm] | several | - | ompN or phoE or ompF or ompC | -
L-arginine transport via diffusion (extracellular to periplasm) | L-Arginine [extracellular space] <-> L-Arginine [periplasm] | several | - | ompN or phoE or ompF or ompC | -
L-ascorbate transport via diffusion (extracellular to periplasm) | L-Ascorbate [extracellular space] <-> L-Ascorbate [periplasm] | several | - | ompN or phoE or ompF or ompC | -
S-methyl-L-methionine transport via diffusion (extracellular to periplasm) | S-Methyl-L-methionine [extracellular space] <-> S-Methyl-L-methionine [periplasm] | several | - | ompN or phoE or ompF or ompC | -
Iron (III) transport via diffusion (extracellular to periplasm) | Iron (Fe3+) [extracellular space] <-> Iron (Fe3+) [periplasm] | several | - | ompN or phoE or ompF or ompC | -
Magnesium (Mg+2) transport via diffusion (extracellular to periplasm) | Magnesium [extracellular space] <-> Magnesium [periplasm] | several | - | ompN or phoE or ompF or ompC | -
Zinc (Zn+2) transport via diffusion (extracellular to periplasm) | Zinc [extracellular space] <-> Zinc [periplasm] | several | - | ompN or phoE or ompF or ompC | -
Cadmium (Cd+2) transport via diffusion (extracellular to periplasm) | Cadmium [extracellular space] <-> Cadmium [periplasm] | several | - | ompN or phoE or ompF or ompC | -
Arsenite transport via diffusion (extracellular to periplasm) | Arsenite [extracellular space] <-> Arsenite [periplasm] | several | - | ompN or phoE or ompF or ompC | -
2-O-alpha-mannosyl-D-glycerate transport via diffusion (extracellular to periplasm) | 2(alpha-D-Mannosyl)-D-glycerate [extracellular space] <-> 2(alpha-D-Mannosyl)-D-glycerate [periplasm] | several | - | ompN or phoE or ompF or ompC | -
D-fructuronate transport via diffusion (extracellular) | D-Fructuronate [extracellular space] <-> D-Fructuronate [periplasm] | several | - | ompN or phoE or ompF or ompC | -
D-glycerate transport via diffusion (extracellular to periplasm) | (R)-Glycerate [extracellular space] <-> (R)-Glycerate [periplasm] | several | - | ompN or phoE or ompF or ompC | -
Cobalt (Co+2) transport via diffusion (extracellular to periplasm) | Co2+ [extracellular space] <-> Co2+ [periplasm] | several | - | ompN or phoE or ompF or ompC | -
DIMP transport via diffusion (extracellular to periplasm) | DIMP C10H12N4O7P [extracellular space] <-> DIMP C10H12N4O7P [periplasm] | several | - | ompN or phoE or ompF or ompC | -
Xanthosine transport via diffusion (extracellular to periplasm) | Xanthosine [extracellular space] <-> Xanthosine [periplasm] | several | - | ompN or phoE or ompF or ompC | -
Mercury (Hg+2) transport via diffusion (extracellular to periplasm) | Mercury charged 2 [extracellular space] <-> Mercury charged 2 [periplasm] | several | - | ompN or phoE or ompF or ompC | -
Dihydroxyacetone transport via diffusion (extracellular to periplasm) | Dihydroxyacetone [extracellular space] <-> Dihydroxyacetone [periplasm] | several | - | ompN or phoE or ompF or ompC | -
Ethanol transport via diffusion (extracellular to periplasm) | Ethanol [extracellular space] <-> Ethanol [periplasm] | several | - | ompN or phoE or ompF or ompC | -
Acetoacetate transport via diffusion (extracellular to periplasm) | Acetoacetate [extracellular space] <-> Acetoacetate [periplasm] | several | - | ompN or phoE or ompF or ompC | -
H2s transport via diffusion (extracellular to periplasm) | Hydrogen sulfide [extracellular space] <-> Hydrogen sulfide [periplasm] | several | - | phoE or ompN or ompC or ompF | -
LalaDgluMdapDala (pentapeptide) transport via diffusion (extracellular to periplasm) | L-alanine-D-glutamate-meso-2,6-diaminoheptanedioate-D-alanine [extracellular space] <-> L-alanine-D-glutamate-meso-2,6-diaminoheptanedioate-D-alanine [periplasm] | several | - | ompN or phoE or ompF or ompC | -
Copper (Cu+2) transport via diffusion (extracellular to periplasm) | Copper [extracellular space] <-> Copper [periplasm] | several | - | phoE or ompN or ompC or ompF | -
Chloride (Cl-1) transport via diffusion (extracellular to periplasm) | Chloride [extracellular space] <-> Chloride [periplasm] | several | - | ompN or phoE or ompF or ompC | -
L-proline transport via diffusion (extracellular to periplasm) | L-Proline [extracellular space] <-> L-Proline [periplasm] | several | - | phoE or ompN or ompC or ompF | -
D-sorbitol transport via diffusion (extracellular to periplasm) | D-Sorbitol [extracellular space] <-> D-Sorbitol [periplasm] | several | - | ompN or phoE or ompF or ompC | -
Alpha-ketoglutarate transport via diffusion (extracellular to periplasm) | 2-Oxoglutarate [extracellular space] <-> 2-Oxoglutarate [periplasm] | several | - | ompN or phoE or ompF or ompC | -
Allantoin transport via diffusion (extracellular to periplasm) | Allantoin [extracellular space] <-> Allantoin [periplasm] | several | - | ompN or phoE or ompF or ompC | -
L-asparagine transport via diffusion (extracellular to periplasm) | L-Asparagine [extracellular space] <-> L-Asparagine [periplasm] | several | - | ompN or phoE or ompF or ompC | -
Tyramine transport via diffusion (extracellular to periplasm) | Tyramine [extracellular space] <-> Tyramine [periplasm] | several | - | ompN or phoE or ompF or ompC | -
CMP transport via diffusion (extracellular to periplasm) | CMP [extracellular space] <-> CMP [periplasm] | several | - | ompN or phoE or ompF or ompC | -
DUMP transport via diffusion (extracellular to periplasm) | DUMP [extracellular space] <-> DUMP [periplasm] | several | - | ompN or phoE or ompF or ompC | -
XMP transport via diffusion (extracellular to periplasm) | Xanthosine 5'-phosphate [extracellular space] <-> Xanthosine 5'-phosphate [periplasm] | several | - | ompN or phoE or ompF or ompC | -
LalaDgluMdap (tripeptide) transport via diffusion (extracellular to periplasm) | L-alanine-D-glutamate-meso-2,6-diaminoheptanedioate [extracellular space] <-> L-alanine-D-glutamate-meso-2,6-diaminoheptanedioate [periplasm] | several | - | ompN or phoE or ompF or ompC | -
GlcNAc-anhMurNAc transport via diffusion (extracellular to periplasm) | N-Acetyl-D-glucosamine(anhydrous)N-Acetylmuramic acid [extracellular space] <-> N-Acetyl-D-glucosamine(anhydrous)N-Acetylmuramic acid [periplasm] | several | - | ompN or phoE or ompF or ompC | -
Formaldehyde transport via diffusion (extracellular to periplasm) | Formaldehyde [extracellular space] <-> Formaldehyde [periplasm] | several | - | ompN or phoE or ompF or ompC | -
D-cysteine transport via diffusion (extracellular to periplasm) | D-Cysteine [extracellular space] <-> D-Cysteine [periplasm] | several | - | ompN or phoE or ompF or ompC | -
Glycero-3-phospho-1-inositol transport via diffusion (extracellular to periplasm) | Sn-Glycero-3-phospho-1-inositol [extracellular space] <-> Sn-Glycero-3-phospho-1-inositol [periplasm] | several | - | ompN or phoE or ompF or ompC | -
Glycerophoglycerol transport via diffusion (extracellular to periplasm) | Glycerophosphoglycerol [extracellular space] <-> Glycerophosphoglycerol [periplasm] | several | - | ompN or phoE or ompF or ompC | -
Glycero-3-phosphoethanolamine transport via diffusion (extracellular to periplasm) | Sn-Glycero-3-phosphoethanolamine [extracellular space] <-> Sn-Glycero-3-phosphoethanolamine [periplasm] | several | - | ompC or ompF or ompN or phoE | -
Glycero-3-phosphocholine transport via diffusion (extracellular to periplasm) | Sn-Glycero-3-phosphocholine [extracellular space] <-> Sn-Glycero-3-phosphocholine [periplasm] | several | - | ompN or phoE or ompF or ompC | -
DAMP transport via diffusion (extracellular to periplasm) | DAMP [extracellular space] <-> DAMP [periplasm] | several | - | ompN or phoE or ompF or ompC | -
DCMP transport via diffusion (extracellular to periplasm) | DCMP [extracellular space] <-> DCMP [periplasm] | several | - | ompN or phoE or ompF or ompC | -
DGMP transport via diffusion (extracellular to periplasm) | DGMP [extracellular space] <-> DGMP [periplasm] | several | - | ompN or phoE or ompF or ompC | -
DTMP transport via diffusion (extracellular to periplasm) | DTMP [extracellular space] <-> DTMP [periplasm] | several | - | ompN or phoE or ompF or ompC | -
GMP transport via diffusion (extracellular to periplasm) | GMP [extracellular space] <-> GMP [periplasm] | several | - | ompF or ompC or phoE or ompN | -
IMP transport via diffusion (extracellular to periplasm) | IMP [extracellular space] <-> IMP [periplasm] | several | - | ompN or phoE or ompF or ompC | -
UMP transport via diffusion (extracellular to periplasm) | UMP [extracellular space] <-> UMP [periplasm] | several | - | ompC or ompF or ompN or phoE | -
D-glucose 1-phosphate transport via diffusion | D-Glucose 1-phosphate [extracellular space] <-> D-Glucose 1-phosphate [periplasm] | several | - | ompN or phoE or ompF or ompC | -
Shikimate transport via diffusion (extracellular to periplasm) | Shikimate [extracellular space] <-> Shikimate [periplasm] | several | - | ompN or phoE or ompF or ompC | -
Manganese (Mn+2) transport via diffusion (extracellular to periplasm) | Manganese [extracellular space] <-> Manganese [periplasm] | several | - | ompN or phoE or ompF or ompC | -
D-galactose 1-phosphate transport via diffusion (extracellular to periplasm) | Alpha-D-Galactose 1-phosphate [extracellular space] <-> Alpha-D-Galactose 1-phosphate [periplasm] | several | - | ompN or phoE or ompF or ompC | -
Superoxide anion transport via diffusion (extracellular to periplasm) | Superoxide anion [extracellular space] <-> Superoxide anion [periplasm] | several | - | phoE or ompN or ompC or ompF | -
L-homoserine transport via diffusion (extracellular to periplasm) | L-Homoserine [extracellular space] <-> L-Homoserine [periplasm] | several | - | ompN or phoE or ompF or ompC | -
SO2 transport via diffusion (extracellular to periplasm) | Sulfur dioxide [extracellular space] <-> Sulfur dioxide [periplasm] | several | - | ompN or phoE or ompF or ompC | -
O-Acetyl-L-serine transport via diffusion (extracellular to periplasm) | O-Acetyl-L-serine [extracellular space] <-> O-Acetyl-L-serine [periplasm] | several | - | phoE or ompN or ompC or ompF | -
D-alanyl-D-alanine (DalaDala) transport via diffusion (extracellular to periplasm) | D-Alanyl-D-alanine [extracellular space] <-> D-Alanyl-D-alanine [periplasm] | several | - | ompN or phoE or ompF or ompC | -
Malate transport via diffusion (extracellular to periplasm) | L-Malate [extracellular space] <-> L-Malate [periplasm] | several | - | ompN or phoE or ompF or ompC | -
Nitrate transport via diffusion (extracellular to periplasm) | Nitrate [extracellular space] <-> Nitrate [periplasm] | several | - | ompF or ompN or phoE or ompC | -
Guanosine transport via diffusion (extracellular to periplasm) | Guanosine [extracellular space] <-> Guanosine [periplasm] | several | - | ompN or phoE or ompF or ompC | -
Formate transport via diffusion (extracellular to periplasm) | Formate [extracellular space] <-> Formate [periplasm] | several | - | ompN or phoE or ompF or ompC | -
Ribose transport via diffusion (extracellular to periplasm) | D-Ribose [extracellular space] <-> D-Ribose [periplasm] | several | - | ompN or phoE or ompF or ompC | -
Thiamine transport via diffusion (extracellular to periplasm) | Thiamin [extracellular space] <-> Thiamin [periplasm] | several | - | ompN or phoE or ompF or ompC | -
L-xylulose transport via diffusion (extracellular to periplasm) | L-Xylulose [extracellular space] <-> L-Xylulose [periplasm] | several | - | ompN or phoE or ompF or ompC | -
Allose transport via diffusion (extracellular to periplasm) | D-Allose [extracellular space] <-> D-Allose [periplasm] | several | - | ompN or ompF or phoE or ompC | -
Dihydroxyphenylacetaldehyde transport via diffusion (extracellular to periplasm) | 3,4-Dihydroxyphenylacetaldehyde [extracellular space] <-> 3,4-Dihydroxyphenylacetaldehyde [periplasm] | several | - | ompN or phoE or ompF or ompC | -
2,3-diaminopropionate transport via diffusion | 2,3-diaminopropionate [extracellular space] <-> 2,3-diaminopropionate [periplasm] | several | - | ompN or phoE or ompF or ompC | -
Propanal transport via diffusion (extracellular to periplasm) | Propanal [extracellular space] <-> Propanal [periplasm] | several | - | ompN or phoE or ompF or ompC | -
Calcium (Ca+2) transport via diffusion (extracellular to periplasm) | Calcium [extracellular space] <-> Calcium [periplasm] | several | 3.6.3.8 | ompN or phoE or ompF or ompC | -
Copper (Cu+1) transport via diffusion (extracellular to periplasm) | Cu+ [extracellular space] <-> Cu+ [periplasm] | several | - | ompN or phoE or ompF or ompC | -
(R)-Propane-1,2-diol transport via diffusion (extracellular to periplasm) | (R)-Propane-1,2-diol [extracellular space] <-> (R)-Propane-1,2-diol [periplasm] | several | - | ompN or phoE or ompF or ompC | -
Fructose 6-phosphate transport via diffusion (extracellular to periplasm) | D-Fructose 6-phosphate [extracellular space] <-> D-Fructose 6-phosphate [periplasm] | several | - | ompN or phoE or ompF or ompC | -
D-glucosamine 6-phosphate transport via diffusion (extracellular to periplasm) | D-Glucosamine 6-phosphate [extracellular space] <-> D-Glucosamine 6-phosphate [periplasm] | several | - | ompN or phoE or ompF or ompC | -
L-Prolinylglycine transport via diffusion (extracellular to periplasm) | L-Prolinylglycine [extracellular space] <-> L-Prolinylglycine [periplasm] | several | - | ompN or phoE or ompF or ompC | -
L-Cysteinylglycine transport via diffusion (extracellular to periplasm) | Cys Gly [extracellular space] <-> Cys Gly [periplasm] | several | - | ompN or phoE or ompF or ompC | -
Glutathione (ox) transport via diffusion (extracellular to periplasm) | Oxidized glutathione [extracellular space] <-> Oxidized glutathione [periplasm] | several | - | ompN or phoE or ompF or ompC | -
Glutathione transport via diffusion (extracellular to periplasm) | Reduced glutathione [extracellular space] <-> Reduced glutathione [periplasm] | several | - | ompN or phoE or ompF or ompC | -
Tungstate transport via diffusion (extracellular to periplasm) | Tungstate [extracellular space] <-> Tungstate [periplasm] | several | - | ompN or ompF or ompC or phoE | -
L-galactonate transport via diffusion (extracellular to periplasm) | L-Galactonate [extracellular space] <-> L-Galactonate [periplasm] | several | - | ompF or ompC or ompN or phoE | -
D-Malate transport via diffusion (extracellular to periplasm) | D-Malate [extracellular space] <-> D-Malate [periplasm] | several | - | phoE or ompN or ompC or ompF | -
Orotate transport via diffusion (extracellular to periplasm) | Orotate [extracellular space] <-> Orotate [periplasm] | several | - | ompC or ompN or ompF or phoE | -
5-Dehydro-D-gluconate transport via diffusion (extracellular to periplasm) | 5-Dehydro-D-gluconate [extracellular space] <-> 5-Dehydro-D-gluconate [periplasm] | several | - | ompF or ompN or phoE or ompC | -
Propionate transport via diffusion | Propionate (n-C3:0) [extracellular space] <-> Propionate (n-C3:0) [periplasm] | several | - | ompF or phoE or ompN or ompC | -
Psicoselysine transporter via diffusion (extracellular) | Psicoselysine [extracellular space] <-> Psicoselysine [periplasm] | several | - | ompN or ompF or ompC or phoE | -
Thymine transport via diffusion (extracellular to periplasm) | Thymine [extracellular space] <-> Thymine [periplasm] | several | - | ompC or phoE or ompN or ompF | -
Minocycline transport via diffusion (extracellular to periplasm) | Minocycline [extracellular space] <-> Minocycline [periplasm] | several | - | ompF or ompN or phoE or ompC | -
Doxorubicin transport via diffusion (extracellular to periplasm) | Doxorubicin [extracellular space] <-> Doxorubicin [periplasm] | several | - | ompN or ompF or ompC or phoE | -
Chloramphenicol transport via diffusion (extracellular to periplasm) | Chloramphenicol [extracellular space] <-> Chloramphenicol [periplasm] | several | - | ompN or ompC or ompF or phoE | -
L-alanyl-L-glutamate transport via diffusion (extracellular to periplasm) | L-alanine-L-glutamate [extracellular space] <-> L-alanine-L-glutamate [periplasm] | several | - | ompF or ompN or phoE or ompC | -
5-Methylthio-D-ribose transport via proton diffusion (extracellular to periplasm) | 5-Methylthio-D-ribose [extracellular space] <-> 5-Methylthio-D-ribose [periplasm] | several | - | ompC or ompN or ompF or phoE | -
L-alanyl-D-glutamate transport via diffusion (extracellular to periplasm) | L-alanine-D-glutamate [extracellular space] <-> L-alanine-D-glutamate [periplasm] | several | - | phoE or ompC or ompN or ompF | -
3-hydroxypropionate transport via diffusion (extracellular to periplasm) | 3-Hydroxypropanoate [extracellular space] <-> 3-Hydroxypropanoate [periplasm] | several | - | ompC or ompN or ompF or phoE | -
Fusidic acid transport via diffusion (extracellular to periplasm) | Fusidic acid [extracellular space] <-> Fusidic acid [periplasm] | several | - | ompN or ompC or ompF or phoE | -
Quinate transport via diffusion (extracellular to periplasm) | Quinate [extracellular space] <-> Quinate [periplasm] | several | - | phoE or ompC or ompN or ompF | -
Selenate transport via diffusion (extracellular to periplasm) | Selenate [extracellular space] <-> Selenate [periplasm] | several | - | ompC or ompN or ompF or phoE | -
Methanol transport via diffusion (extracellular to periplasm) | Methanol [extracellular space] <-> Methanol [periplasm] | several | - | ompC or ompF or ompN or phoE | -
Tetracycline transport via diffusion (extracellular to periplasm) | Tetracycline [extracellular space] <-> Tetracycline [periplasm] | several | - | ompN or ompF or phoE or ompC | -
Selenite transport via diffusion (extracellular to periplasm) | Selenite [extracellular space] <-> Selenite [periplasm] | several | - | ompC or ompN or ompF or phoE | -
D-tartrate transport via diffusion (extracellular to periplasm) | D-tartrate [extracellular space] <-> D-tartrate [periplasm] | several | - | phoE or ompN or ompC or ompF | -
Biotin transport via diffusion (extracellular to periplasm) | Biotin [extracellular space] <-> Biotin [periplasm] | several | - | phoE or ompC or ompN or ompF | -
Arbutin transport via diffusion (extracellular to periplasm) | Arbutin [extracellular space] -> Arbutin [periplasm] | several | - | ompN or ompC or ompF or phoE | -
Pyridoxal transport via diffusion (extracellular) | Pyridoxal [extracellular space] <-> Pyridoxal [periplasm] | several | - | ompN or ompC or ompF or phoE | -
Pyridoxine transport via diffusion (extracellular) | Pyridoxine [extracellular space] <-> Pyridoxine [periplasm] | several | - | ompN or ompC or ompF or phoE | -
Pyridoxamine transport via diffusion (extracellular) | Pyridoxamine [extracellular space] <-> Pyridoxamine [periplasm] | several | - | ompN or ompC or ompF or phoE | -
Chitobiose transport via diffusion (extracellular to periplasm) | N,N'-diacetylchitobiose [extracellular space] <-> N,N'-diacetylchitobiose [periplasm] | several | - | phoE or ompF or ompC or ompN or chiP | -
D-carnitine transport via diffusion (extracellular to periplasm) | D-Carnitine [extracellular space] <-> D-Carnitine [periplasm] | several | - | phoE or ompN or ompC or ompF | -
D-xylonate transport via diffusion (extracellular) | D-Xylonate [extracellular space] <-> D-Xylonate [periplasm] | several | - | ompF or ompN or ompC | -
Pseudouridine transport via diffusion (extracellular to periplasm) | Pseudouridine [extracellular space] <-> Pseudouridine [periplasm] | several | - | ompC or ompF or ompN or phoE | -
Uric acid transport | Urate [extracellular space] <-> Urate [periplasm] | several | - | ompF or ompC or phoE or ompN | -
Fluoride transport via diffusion | Fluoride [periplasm] <-> Fluoride [extracellular space] | several | - | ompC or phoE or ompF or ompN | -
L cystine transport via diffusion extracellular to periplasm | L Cystine [extracellular space] <-> L Cystine [periplasm] | several | - | ompN or ompF or phoE or ompC | -

Subsystem: Transport, Outer Membrane Porin